YL58 (AGStecher/OMM12-Resource): L-aspartate degradation II
Organism: Blautia producta
7 reactions and 1 gene.

1. L-Aspartate:2-oxoglutarate aminotransferase (rxn00260_c0), EC 2.6.1.1
   2-Oxoglutarate + L-Aspartate ⇌ L-Glutamate + Oxaloacetate  (cytosol)
   Genes: QQQ92726_1
   KEGG R00355; MetaNetX MNXR96079

2. L-Phenylalanine:2-oxoglutarate aminotransferase (rxn00493_c0), EC 2.6.1.1, 2.6.1.57, 2.6.1.27
   2-Oxoglutarate + L-Phenylalanine ⇌ L-Glutamate + Phenylpyruvate  (cytosol)
   Genes: QQQ92726_1
   MetaNetX MNXR102631

3. L-Tyrosine:2-oxoglutarate aminotransferase (rxn00527_c0), EC 2.6.1.1
   2-Oxoglutarate + L-Tyrosine ⇌ L-Glutamate + p-hydroxyphenylpyruvate  (cytosol)
   Genes: QQQ92726_1
   KEGG R00734; MetaNetX MNXR105000

4. L-Cysteine:2-oxoglutarate aminotransferase (rxn00647_c0), EC 2.6.1.1
   2-Oxoglutarate + L-Cysteine ⇌ L-Glutamate + Mercaptopyruvate  (cytosol)
   Genes: QQQ92726_1
   KEGG R00895, R00896; MetaNetX MNXR96990

5. L-Cysteate:2-oxoglutarate aminotransferase (rxn01757_c0), EC 2.6.1.1
   2-Oxoglutarate + L-Cysteate ⇌ L-Glutamate + 3-Sulfopyruvate  (cytosol)
   Genes: QQQ92726_1
   KEGG R02433; MetaNetX MNXR95161

6. 3-Sulfino-L-alanine:2-oxoglutarate aminotransferase (rxn01906_c0), EC 2.6.1.1
   2-Oxoglutarate + 3-Sulfinoalanine ⇌ L-Glutamate + 3-Sulfinopyruvate  (cytosol)
   Genes: QQQ92726_1
   KEGG R02619; MetaNetX MNXR107620

7. L-erythro-4-Hydroxyglutamate:2-oxoglutarate aminotransferase (rxn15507_c0), EC 2.6.1.1
   2-Oxoglutarate + (2S,4R)-2-amino-4-hydroxypentanedioate ⇌ L-Glutamate + (2R)-2-hydroxy-4-oxopentanedioate  (cytosol)
   Genes: QQQ92726_1